One subsystem of 2047.689 (emmamglass/Bacterial_Pathogens_GENRE_Database), a genome-scale metabolic model of Rothia dentocariosa: 9 reactions and 2 genes.
The model file names no subsystems; reactions are grouped by the subsystem or pathway that their identifiers have in BiGG, VMH, KEGG or MetaCyc, so a group may be only a fragment of its pathway.
The model names genes by KEGG entries, such as llu:AKJ09_01258. These are probably homologs, not this organism's own genes.

reaction | equation | compartment | EC | gene rule | PMID
4-carboxymethylenebut-2-en-4-olide lactonohydrolase | trans-4-Carboxymethylenebut-2-en-4-olide + H2O ⇌ Maleylacetate + H+ | cytosol | 3.1.1.45 | llu:AKJ09_01258 | -
4-Carboxymethylenebut-2-en-4-olide lactonohydrolase | 4-Carboxymethylenebut-2-en-4-olide + H2O ⇌ H+ + Maleylacetate | cytosol | 3.1.1.45 | llu:AKJ09_01258 | -
4-carboxymethylenebut-2-en-4-olide lactonohydrolase | 2,5-Dichloro-carboxymethylenebut-2-en-4-olide + H2O → 2,5-Dichloro-4-oxohex-2-enedioate + H+ | cytosol | 3.1.1.45 | llu:AKJ09_01258 | -
2,3,5-trichlorodienelactone lactonohydrolase | 2,3,5-Trichlorodienelactone + H2O → 2,3,5-Trichloromaleylacetate + H+ | cytosol | 3.1.1.45 | llu:AKJ09_01258 | -
Protoanemonin lactonohydrolase | Protoanemonin + H2O ⇌ cis-Acetylacrylate + H+ | cytosol | 3.1.1.45 | llu:AKJ09_01258 | -
1,3,4,6-Tetrachloro-1,4-cyclohexadiene chlorohydrolase | 1,3,4,6-Tetrachloro-1,4-cyclohexadiene + H2O ⇌ H+ + Cl- + 2,4,5-Trichloro-2,5-cyclohexadiene-1-ol | cytosol | 3.8.1.5 | nbr:O3I_000045 | -
LINB2-RXN | 2,4,5-Trichloro-2,5-cyclohexadiene-1-ol + H2O ⇌ Cl- + 2,5-Dichloro-2,5-cyclohexadiene-1,4-diol + H+ | cytosol | 3.8.1.5 | nbr:O3I_000045 | -
beta-hexachlorocyclohexane halidohydrolase | beta-BHC + H2O ⇌ beta-2,3,4,5,6-Pentachlorocyclohexanol + H+ + Cl- | cytosol | 3.8.1.5 | nbr:O3I_000045 | -
beta-2,3,4,5,6-Pentachlorocyclohexanol halidohydrolase | H2O + beta-2,3,4,5,6-Pentachlorocyclohexanol ⇌ beta-2,3,5,6-Tetrachloro-1,4-cyclohexanediol + H+ + Cl- | cytosol | 3.8.1.5 | nbr:O3I_000045 | -

Subsystem: Chlorocyclohexane and chlorobenzene degradation